De Novo Triacylglycerol Biosynthesis TG(22:2(13Z,16Z)/22:2(13Z,16Z)/24:1(15Z)) (SMP0092347, PW093368)

Organism: Rattus norvegicus
Category: Metabolic

Summary:
A triglyceride (TG, triacylglycerol, TAG, or triacylglyceride) is an ester derived from glycerol and three fatty acids. Triglycerides are the main constituents of body fat in humans and other animals, as well as vegetable fat. They are also present in the blood to enable the bidirectional transference of adipose fat and blood glucose from the liver, and are a major component of human skin oils (Wikipedia). De novo biosynthesis of triglycerides is also known as the phosphatidic acid pathway, and it is mainly associated with the liver and adipose tissue. All membrane-localized enzymes are coloured dark green in the image. First, dihydroxyacetone phosphate (or glycerone phosphate) from glycolysis is used by the cytosolic enzyme glycerol-3-phosphate dehydrogenase [NAD(+)] to synthesize sn-glycerol 3-phosphate. Second, the mitochondrial outer membrane enzyme glycerol-3-phosphate acyltransferase esterifies an acyl-group to the sn-1 position of sn-glycerol 3-phosphate to form 1-acyl-sn-glycerol 3-phosphate (lysophosphatidic acid or LPA). The next three steps are localized to the endoplasmic reticulum membrane. The enzyme 1-acyl-sn-glycerol-3-phosphate acyltransferase converts LPA into phosphatidic acid (1,2-diacyl-sn-glycerol 3-phosphate) by esterifying an acyl-group to the sn-2 position of the glycerol backbone. Next, magnesium-dependent phosphatidate phosphatase catalyzes the conversion of phosphatidic acid into diacylglycerol. Last, the enzyme diacylglycerol O-acyltransferase synthesizes triacylglycerol from diacylglycerol and a fatty acyl-CoA.

Proteins:
Glycerol-3-phosphate dehydrogenase [NAD(+)] (Gpd1l, D3ZAP9); Glycerol-3-phosphate acyltransferase 2, mitochondrial (Gpat2, D3ZI76); 1-acylglycerol-3-phosphate O-acyltransferase 1; Lipin 2; Diacylglycerol O-acyltransferase 1 (Dgat1, Q9ERM3)

Metabolites:
Coenzyme A; DG(22:2(13Z,16Z)/22:2(13Z,16Z)/0:0); Dihydroxyacetone phosphate; Docosadienoyl-CoA; Glycerol 3-phosphate; Hydrogen Ion; LPA(22:2(13Z,16Z)/0:0); NAD; NADH; Nervonoyl-CoA; PA(22:2(13Z,16Z)/22:2(13Z,16Z)); Phosphate; TG(22:2(13Z,16Z)/22:2(13Z,16Z)/24:1(15Z)); Water

Steps:
1. NADH + Dihydroxyacetone phosphate + Hydrogen Ion => NAD + Glycerol 3-phosphate; enzyme: Glycerol-3-phosphate dehydrogenase [NAD(+)], cytoplasmic (Gpd1l)
2. Docosadienoyl-CoA + Glycerol 3-phosphate => Coenzyme A + LPA(22:2(13Z,16Z)/0:0); enzyme: Glycerol-3-phosphate acyltransferase 2, mitochondrial (Gpat2)
3. Transport: LPA(22:2(13Z,16Z)/0:0) [Mitochondrial Outer Membrane] => LPA(22:2(13Z,16Z)/0:0) [Endoplasmic Reticulum Membrane]
4. LPA(22:2(13Z,16Z)/0:0) + Docosadienoyl-CoA => Coenzyme A + PA(22:2(13Z,16Z)/22:2(13Z,16Z)); enzyme: 1-acylglycerol-3-phosphate O-acyltransferase 1
5. Water + PA(22:2(13Z,16Z)/22:2(13Z,16Z)) => DG(22:2(13Z,16Z)/22:2(13Z,16Z)/0:0) + Phosphate; enzyme: Lipin 2
6. Nervonoyl-CoA + DG(22:2(13Z,16Z)/22:2(13Z,16Z)/0:0) => Coenzyme A + TG(22:2(13Z,16Z)/22:2(13Z,16Z)/24:1(15Z)); enzyme: Diacylglycerol O-acyltransferase (Dgat1)

Linked pathways:
Glycolysis via Dihydroxyacetone phosphate